# Cardiolipin Biosynthesis CL(20:3(11Z,14Z,17Z)/20:5(5Z,8Z,11Z,14Z,17Z)/20:3(11Z,14Z,17Z)/16:0) (SMP0251805)

Organism: Homo sapiens
Category: Metabolite Pathway / Metabolic

## Description
Cardiolipin (CL) is an important component of the inner mitochondrial membrane where it constitutes about 20% of the total lipid composition. It is essential for the optimal function of numerous enzymes that are involved in mitochondrial energy metabolism (Wikipedia). Cardiolipin biosynthesis occurs mainly in the mitochondria, but there also exists an alternative synthesis route for CDP-diacylglycerol that takes place in the endoplasmic reticulum. This second route may supplement this pathway. All membrane-localized enzymes are coloured dark green in the image. First, dihydroxyacetone phosphate (or glycerone phosphate) from glycolysis is used by the cytosolic enzyme glycerol-3-phosphate dehydrogenase [NAD(+)] to synthesize sn-glycerol 3-phosphate. Second, the mitochondrial outer membrane enzyme glycerol-3-phosphate acyltransferase esterifies an acyl-group to the sn-1 position of sn-glycerol 3-phosphate to form 1-acyl-sn-glycerol 3-phosphate (lysophosphatidic acid or LPA). Third, the enzyme 1-acyl-sn-glycerol-3-phosphate acyltransferase converts LPA into phosphatidic acid (PA or 1,2-diacyl-sn-glycerol 3-phosphate) by esterifying an acyl-group to the sn-2 position of the glycerol backbone. PA is then transferred to the inner mitochondrial membrane to continue cardiolipin synthesis. Fourth, magnesium-dependent phosphatidate cytidylyltransferase catalyzes the conversion of PA into CDP-diacylglycerol. Fifth, CDP-diacylglycerol--glycerol-3-phosphate 3-phosphatidyltransferase synthesizes phosphatidylglycerophosphate (PGP). Sixth, phosphatidylglycerophosphatase and protein-tyrosine phosphatase dephosphorylates PGP to form phosphatidylglycerol (PG). Last, cardiolipin synthase catalyzes the synthesis of cardiolipin by transferring a phosphatidyl group from a second CDP-diacylglycerol to PG. It requires a divalent metal cation cofactor.

## Proteins
Glycerol-3-phosphate dehydrogenase [NAD(+)], cytoplasmic (GPD1, P21695); 1-Acyl-sn-glycerol-3-phosphate acyltransferase epsilon (AGPAT5, Q9NUQ2); Phosphatidate cytidylyltransferase 2 (CDS2, O95674); CDP-diacylglycerol--glycerol-3-phosphate 3-phosphatidyltransferase, mitochondrial (PGS1, Q32NB8); Phosphatidylglycerophosphatase and protein-tyrosine phosphatase 1 (PTPMT1, Q8WUK0); Cardiolipin synthase (CRLS1, Q9UJA2); Glycerol-3-phosphate acyltransferase

## Genes in the diagram
GPAM

## Metabolites
Coenzyme A; Cytidine monophosphate; Cytidine triphosphate; Dihydroxyacetone phosphate; Eicosapentaenoyl-CoA; Eicosatrienoyl-CoA; Glycerol 3-phosphate; Hydrogen Ion; NAD; NADH; PG(16:0/16:0); Phosphate; Pyrophosphate; Water

## Reactions among these elements
1. Dihydroxyacetone phosphate + NADH => Glycerol 3-phosphate + NAD; catalysed by Glycerol-3-phosphate dehydrogenase [NAD(+)], cytoplasmic (GPD1)

## References
PMID 16678169, PMID 21173190, PMID 22409430, PMID 16460752, PMID 24549054, PMID 7772607, PMID 14702039, PMID 17974005